Generic genome-scale metabolic model of Homo sapiens (QuantitativeBiology/ai-hackathon-humangem): Keratan sulfate biosynthesis
Organism: Homo sapiens
59 reactions and 21 genes.

reaction | equation | compartment | EC | gene rule | PMID
N-acetyllactosaminide alpha-2,3-sialyltransferase (CMP-N-acetylneuraminate) | CMP-N-acetylneuraminate + l2fn2m2masn => CMP + H+ + keratan sulfate I biosynthesis, precursor 1 | Golgi apparatus | 2.4.3.6 | ST3GAL4 or ST3GAL3 | -
UDP-GlcNAc:betaGal beta-1,3-N-acetylglucosaminyltransferase | keratan sulfate I biosynthesis, precursor 1 + UDP-N-acetylglucosamine => H+ + keratan sulfate I biosynthesis, precursor 2 + UDP | Golgi apparatus | 2.4.1.- | B3GNT7 or B3GNT2 or B4GAT1 or B3GNT4 or B3GNT8 or B3GNT3 | -
beta-1,4-galactosyltransferase (keratan sulfate I biosynthesis, precursor 2) | keratan sulfate I biosynthesis, precursor 2 + UDP-galactose => H+ + keratan sulfate I biosynthesis, precursor 3 + UDP | Golgi apparatus | 2.4.1.- | B4GALT1 or B4GALT2 or B4GALT5 or B4GALT3 | -
UDP-GlcNAc:betaGal beta-1,3-N-acetylglucosaminyltransferase | keratan sulfate I biosynthesis, precursor 3 + UDP-N-acetylglucosamine => H+ + keratan sulfate I biosynthesis, precursor 4 + UDP | Golgi apparatus | 2.4.1.- | B3GNT7 or B3GNT2 or B4GAT1 or B3GNT4 or B3GNT8 or B3GNT3 | -
carbohydrate sulfotransferase (keratan sulfate I biosynthesis, precursor 4) | keratan sulfate I biosynthesis, precursor 4 + PAPS => H+ + keratan sulfate I biosynthesis, precursor 5 + PAP | Golgi apparatus | 2.8.2.- | CHST4 or CHST2 or CHST6 | -
beta-1,4-galactosyltransferase (keratan sulfate I biosynthesis, precursor 5) | keratan sulfate I biosynthesis, precursor 5 + UDP-galactose => H+ + keratan sulfate I biosynthesis, precursor 6 + UDP | Golgi apparatus | 2.4.1.- | B4GALT1 or B4GALT2 or B4GALT5 or B4GALT3 | -
UDP-GlcNAc:betaGal beta-1,3-N-acetylglucosaminyltransferase | keratan sulfate I biosynthesis, precursor 6 + UDP-N-acetylglucosamine => H+ + keratan sulfate I biosynthesis, precursor 7 + UDP | Golgi apparatus | 2.4.1.- | B3GNT7 or B3GNT2 or B4GAT1 or B3GNT4 or B3GNT8 or B3GNT3 | -
carbohydrate sulfotransferase (keratan sulfate I biosynthesis, precursor 7) | keratan sulfate I biosynthesis, precursor 7 + PAPS => H+ + keratan sulfate I biosynthesis, precursor 8 + PAP | Golgi apparatus | 2.8.2.- | CHST4 or CHST2 or CHST6 | -
beta-1,4-galactosyltransferase (keratan sulfate I biosynthesis, precursor 8) | keratan sulfate I biosynthesis, precursor 8 + UDP-galactose => H+ + keratan sulfate I biosynthesis, precursor 9 + UDP | Golgi apparatus | 2.4.1.- | B4GALT1 or B4GALT2 or B4GALT5 or B4GALT3 | -
UDP-GlcNAc:betaGal beta-1,3-N-acetylglucosaminyltransferase | keratan sulfate I biosynthesis, precursor 9 + UDP-N-acetylglucosamine => H+ + keratan sulfate I biosynthesis, precursor 10 + UDP | Golgi apparatus | 2.4.1.- | B3GNT7 or B3GNT2 or B4GAT1 or B3GNT4 or B3GNT8 or B3GNT3 | -
carbohydrate sulfotransferase (keratan sulfate I biosynthesis, precursor 10) | keratan sulfate I biosynthesis, precursor 10 + PAPS => H+ + keratan sulfate I biosynthesis, precursor 11 + PAP | Golgi apparatus | 2.8.2.- | CHST4 or CHST2 or CHST6 | -
beta-1,4-galactosyltransferase (keratan sulfate I biosynthesis, precursor 11) | keratan sulfate I biosynthesis, precursor 11 + UDP-galactose => H+ + keratan sulfate I biosynthesis, precursor 12 + UDP | Golgi apparatus | 2.4.1.- | B4GALT1 or B4GALT2 or B4GALT5 or B4GALT3 | -
UDP-GlcNAc:betaGal beta-1,3-N-acetylglucosaminyltransferase | keratan sulfate I biosynthesis, precursor 12 + UDP-N-acetylglucosamine => H+ + keratan sulfate I biosynthesis, precursor 13 + UDP | Golgi apparatus | 2.4.1.- | B3GNT7 or B3GNT2 or B4GAT1 or B3GNT4 or B3GNT8 or B3GNT3 | -
carbohydrate sulfotransferase (keratan sulfate I biosynthesis, precursor 13) | keratan sulfate I biosynthesis, precursor 13 + PAPS => H+ + keratan sulfate I biosynthesis, precursor 14 + PAP | Golgi apparatus | 2.8.2.- | CHST4 or CHST2 or CHST6 | -
beta-1,4-galactosyltransferase (keratan sulfate I biosynthesis, precursor 14) | keratan sulfate I biosynthesis, precursor 14 + UDP-galactose => H+ + keratan sulfate I biosynthesis, precursor 15 + UDP | Golgi apparatus | 2.4.1.- | B4GALT1 or B4GALT2 or B4GALT5 or B4GALT3 | -
UDP-GlcNAc:betaGal beta-1,3-N-acetylglucosaminyltransferase | keratan sulfate I biosynthesis, precursor 15 + UDP-N-acetylglucosamine => H+ + keratan sulfate I biosynthesis, precursor 16 + UDP | Golgi apparatus | 2.4.1.- | B3GNT7 or B3GNT2 or B4GAT1 or B3GNT4 or B3GNT8 or B3GNT3 | -
carbohydrate sulfotransferase (keratan sulfate I biosynthesis, precursor 16) | keratan sulfate I biosynthesis, precursor 16 + PAPS => H+ + keratan sulfate I biosynthesis, precursor 17 + PAP | Golgi apparatus | 2.8.2.- | CHST4 or CHST2 or CHST6 | -
beta-1,4-galactosyltransferase (keratan sulfate I biosynthesis, precursor 17) | keratan sulfate I biosynthesis, precursor 17 + UDP-galactose => H+ + keratan sulfate I biosynthesis, precursor 18 + UDP | Golgi apparatus | 2.4.1.- | B4GALT1 or B4GALT2 or B4GALT5 or B4GALT3 | -
UDP-GlcNAc:betaGal beta-1,3-N-acetylglucosaminyltransferase | keratan sulfate I biosynthesis, precursor 18 + UDP-N-acetylglucosamine => H+ + keratan sulfate I biosynthesis, precursor 19 + UDP | Golgi apparatus | 2.4.1.- | B3GNT7 or B3GNT2 or B4GAT1 or B3GNT4 or B3GNT8 or B3GNT3 | -
carbohydrate sulfotransferase (keratan sulfate I biosynthesis, precursor 19) | keratan sulfate I biosynthesis, precursor 19 + PAPS => H+ + keratan sulfate I biosynthesis, precursor 20 + PAP | Golgi apparatus | 2.8.2.- | CHST4 or CHST2 or CHST6 | -
beta-1,4-galactosyltransferase (keratan sulfate I biosynthesis, precursor 20) | keratan sulfate I biosynthesis, precursor 20 + UDP-galactose => H+ + keratan sulfate I biosynthesis, precursor 21 + UDP | Golgi apparatus | 2.4.1.- | B4GALT1 or B4GALT2 or B4GALT5 or B4GALT3 | -
UDP-GlcNAc:betaGal beta-1,3-N-acetylglucosaminyltransferase | keratan sulfate I biosynthesis, precursor 21 + UDP-N-acetylglucosamine => H+ + keratan sulfate I biosynthesis, precursor 22 + UDP | Golgi apparatus | 2.4.1.- | B3GNT7 or B3GNT2 or B4GAT1 or B3GNT4 or B3GNT8 or B3GNT3 | -
carbohydrate sulfotransferase (keratan sulfate I biosynthesis, precursor 22) | keratan sulfate I biosynthesis, precursor 22 + PAPS => H+ + keratan sulfate I biosynthesis, precursor 23 + PAP | Golgi apparatus | 2.8.2.- | CHST4 or CHST2 or CHST6 | -
beta-1,4-galactosyltransferase (keratan sulfate I biosynthesis, precursor 23) | keratan sulfate I biosynthesis, precursor 23 + UDP-galactose => H+ + keratan sulfate I biosynthesis, precursor 24 + UDP | Golgi apparatus | 2.4.1.- | B4GALT1 or B4GALT2 or B4GALT5 or B4GALT3 | -
UDP-GlcNAc:betaGal beta-1,3-N-acetylglucosaminyltransferase | keratan sulfate I biosynthesis, precursor 24 + UDP-N-acetylglucosamine => H+ + keratan sulfate I biosynthesis, precursor 25 + UDP | Golgi apparatus | 2.4.1.- | B3GNT7 or B3GNT2 or B4GAT1 or B3GNT4 or B3GNT8 or B3GNT3 | -
carbohydrate sulfotransferase (keratan sulfate I biosynthesis, precursor 25) | keratan sulfate I biosynthesis, precursor 25 + PAPS => H+ + keratan sulfate I biosynthesis, precursor 26 + PAP | Golgi apparatus | 2.8.2.- | CHST4 or CHST2 or CHST6 | -
beta-1,4-galactosyltransferase (keratan sulfate I biosynthesis, precursor 26) | keratan sulfate I biosynthesis, precursor 26 + UDP-galactose => H+ + keratan sulfate I biosynthesis, precursor 27 + UDP | Golgi apparatus | 2.4.1.- | B4GALT1 or B4GALT2 or B4GALT5 or B4GALT3 | -
UDP-GlcNAc:betaGal beta-1,3-N-acetylglucosaminyltransferase | keratan sulfate I biosynthesis, precursor 27 + UDP-N-acetylglucosamine => H+ + keratan sulfate I biosynthesis, precursor 28 + UDP | Golgi apparatus | 2.4.1.- | B3GNT7 or B3GNT2 or B4GAT1 or B3GNT4 or B3GNT8 or B3GNT3 | -
carbohydrate sulfotransferase (keratan sulfate I biosynthesis, precursor 28) | keratan sulfate I biosynthesis, precursor 28 + PAPS => H+ + keratan sulfate I biosynthesis, precursor 29 + PAP | Golgi apparatus | 2.8.2.- | CHST4 or CHST2 or CHST6 | -
beta-1,4-galactosyltransferase (keratan sulfate I biosynthesis, precursor 29) | keratan sulfate I biosynthesis, precursor 29 + UDP-galactose => H+ + keratan sulfate I biosynthesis, precursor 30 + UDP | Golgi apparatus | 2.4.1.- | B4GALT1 or B4GALT2 or B4GALT5 or B4GALT3 | -
UDP-GlcNAc:betaGal beta-1,3-N-acetylglucosaminyltransferase | keratan sulfate I biosynthesis, precursor 30 + UDP-N-acetylglucosamine => H+ + keratan sulfate I biosynthesis, precursor 31 + UDP | Golgi apparatus | 2.4.1.- | B3GNT7 or B3GNT2 or B4GAT1 or B3GNT4 or B3GNT8 or B3GNT3 | -
carbohydrate sulfotransferase (keratan sulfate I biosynthesis, precursor 31) | keratan sulfate I biosynthesis, precursor 31 + PAPS => H+ + keratan sulfate I biosynthesis, precursor 32 + PAP | Golgi apparatus | 2.8.2.- | CHST4 or CHST2 or CHST6 | -
beta-1,4-galactosyltransferase (keratan sulfate I biosynthesis, precursor 32) | keratan sulfate I biosynthesis, precursor 32 + UDP-galactose => H+ + keratan sulfate I biosynthesis, precursor 33 + UDP | Golgi apparatus | 2.4.1.- | B4GALT1 or B4GALT2 or B4GALT5 or B4GALT3 | -
UDP-GlcNAc:betaGal beta-1,3-N-acetylglucosaminyltransferase | keratan sulfate I biosynthesis, precursor 33 + UDP-N-acetylglucosamine => H+ + keratan sulfate I biosynthesis, precursor 34 + UDP | Golgi apparatus | 2.4.1.- | B3GNT7 or B3GNT2 or B4GAT1 or B3GNT4 or B3GNT8 or B3GNT3 | -
carbohydrate sulfotransferase (keratan sulfate I biosynthesis, precursor 34) | keratan sulfate I biosynthesis, precursor 34 + PAPS => H+ + keratan sulfate I biosynthesis, precursor 35 + PAP | Golgi apparatus | 2.8.2.- | CHST4 or CHST2 or CHST6 | -
beta-1,4-galactosyltransferase (keratan sulfate I biosynthesis, precursor 35) | keratan sulfate I biosynthesis, precursor 35 + UDP-galactose => H+ + keratan sulfate I biosynthesis, precursor 36 + UDP | Golgi apparatus | 2.4.1.- | B4GALT1 or B4GALT2 or B4GALT5 or B4GALT3 | -
chondroitin 6-sulfotransferase (keratan sulfate I biosynthesis, precursor 36) | keratan sulfate I biosynthesis, precursor 36 + PAPS => H+ + keratan sulfate I + PAP | Golgi apparatus | 2.8.2.17, 2.8.2.21 | CHST3 or CHST7 or CHST1 | -
beta-galactoside alpha-2,3-sialyltransferase (CMP-N-acetylneuraminate) | CMP-N-acetylneuraminate + core 2 => CMP + H+ + keratan sulfate II biosynthesis, precursor 1 | Golgi apparatus | 2.4.3.4 | ST3GAL1 or ST3GAL4 or ST3GAL2 | -
beta-1,4-galactosyltransferase (keratan sulfate II biosynthesis, precursor 1) | keratan sulfate II biosynthesis, precursor 1 + UDP-galactose => H+ + keratan sulfate II biosynthesis, precursor 2 + UDP | Golgi apparatus | 2.4.1.- | B4GALT1 or B4GALT2 or B4GALT5 or B4GALT3 | -
UDP-GlcNAc:betaGal beta-1,3-N-acetylglucosaminyltransferase | keratan sulfate II biosynthesis, precursor 2 + UDP-N-acetylglucosamine => H+ + keratan sulfate II biosynthesis, precursor 3 + UDP | Golgi apparatus | 2.4.1.- | B3GNT7 or B3GNT2 or B4GAT1 or B3GNT4 or B3GNT8 or B3GNT3 | -
beta-1,4-galactosyltransferase (keratan sulfate II biosynthesis, precursor 3) | keratan sulfate II biosynthesis, precursor 3 + UDP-galactose => H+ + keratan sulfate II biosynthesis, precursor 4 + UDP | Golgi apparatus | 2.4.1.- | B4GALT1 or B4GALT2 or B4GALT5 or B4GALT3 | -
UDP-GlcNAc:betaGal beta-1,3-N-acetylglucosaminyltransferase | keratan sulfate II biosynthesis, precursor 4 + UDP-N-acetylglucosamine => H+ + keratan sulfate II biosynthesis, precursor 5 + UDP | Golgi apparatus | 2.4.1.- | B3GNT7 or B3GNT2 or B4GAT1 or B3GNT4 or B3GNT8 or B3GNT3 | -
carbohydrate sulfotransferase (keratan sulfate II biosynthesis, precursor 5) | keratan sulfate II biosynthesis, precursor 5 + PAPS => H+ + keratan sulfate II biosynthesis, precursor 6 + PAP | Golgi apparatus | 2.8.2.- | CHST4 or CHST2 or CHST6 | -
beta-1,4-galactosyltransferase (keratan sulfate II biosynthesis, precursor 6) | keratan sulfate II biosynthesis, precursor 6 + UDP-galactose => H+ + keratan sulfate II biosynthesis, precursor 7 + UDP | Golgi apparatus | 2.4.1.- | B4GALT1 or B4GALT2 or B4GALT5 or B4GALT3 | -
UDP-GlcNAc:betaGal beta-1,3-N-acetylglucosaminyltransferase | keratan sulfate II biosynthesis, precursor 7 + UDP-N-acetylglucosamine => H+ + keratan sulfate II biosynthesis, precursor 8 + UDP | Golgi apparatus | 2.4.1.- | B3GNT7 or B3GNT2 or B4GAT1 or B3GNT4 or B3GNT8 or B3GNT3 | -
carbohydrate sulfotransferase (keratan sulfate II biosynthesis, precursor 8) | keratan sulfate II biosynthesis, precursor 8 + PAPS => H+ + keratan sulfate II biosynthesis, precursor 9 + PAP | Golgi apparatus | 2.8.2.- | CHST5 or CHST4 or CHST2 or CHST6 | -
beta-1,4-galactosyltransferase (keratan sulfate II biosynthesis, precursor 9) | keratan sulfate II biosynthesis, precursor 9 + UDP-galactose => H+ + keratan sulfate II biosynthesis, precursor 10 + UDP | Golgi apparatus | 2.4.1.- | B4GALT1 or B4GALT2 or B4GALT5 or B4GALT3 | -
chondroitin 6-sulfotransferase (keratan sulfate II biosynthesis, precursor 10) | keratan sulfate II biosynthesis, precursor 10 + PAPS => H+ + keratan sulfate II (core 2-linked) + PAP | Golgi apparatus | 2.8.2.17, 2.8.2.21 | CHST3 or CHST7 or CHST1 | -
beta-1,4-galactosyltransferase (core 4) | core 4 + 2 UDP-galactose => 2 H+ + keratan sulfate II (core 4-linked), biosynthesis, precursor 1 + 2 UDP | Golgi apparatus | 2.4.1.- | B4GALT1 or B4GALT2 or B4GALT5 or B4GALT3 | -
beta-galactoside alpha-2,3-sialyltransferase (CMP-N-acetylneuraminate) | CMP-N-acetylneuraminate + keratan sulfate II (core 4-linked), biosynthesis, precursor 1 => CMP + H+ + keratan sulfate II (core 4-linked), biosynthesis, precursor 2 | Golgi apparatus | 2.4.3.4 | ST3GAL1 or ST3GAL4 or ST3GAL2 | -
UDP-GlcNAc:betaGal beta-1,3-N-acetylglucosaminyltransferase | keratan sulfate II (core 4-linked), biosynthesis, precursor 2 + UDP-N-acetylglucosamine => H+ + keratan sulfate II (core 4-linked), biosynthesis, precursor 3 + UDP | Golgi apparatus | 2.4.1.- | B3GNT7 or B3GNT2 or B4GAT1 or B3GNT4 or B3GNT8 or B3GNT3 | -
beta-1,4-galactosyltransferase | keratan sulfate II (core 4-linked), biosynthesis, precursor 3 + UDP-galactose => H+ + keratan sulfate II (core 4-linked), biosynthesis, precursor 4 + UDP | Golgi apparatus | 2.4.1.- | B4GALT1 or B4GALT2 or B4GALT5 or B4GALT3 | -
UDP-GlcNAc:betaGal beta-1,3-N-acetylglucosaminyltransferase | keratan sulfate II (core 4-linked), biosynthesis, precursor 4 + UDP-N-acetylglucosamine => H+ + keratan sulfate II (core 4-linked), biosynthesis, precursor 5 + UDP | Golgi apparatus | 2.4.1.- | B3GNT7 or B3GNT2 or B4GAT1 or B3GNT4 or B3GNT8 or B3GNT3 | -
carbohydrate sulfotransferase | keratan sulfate II (core 4-linked), biosynthesis, precursor 5 + PAPS => H+ + keratan sulfate II (core 4-linked), biosynthesis, precursor 6 + PAP | Golgi apparatus | 2.8.2.- | CHST4 or CHST2 or CHST6 | -
beta-1,4-galactosyltransferase | keratan sulfate II (core 4-linked), biosynthesis, precursor 6 + UDP-galactose => H+ + keratan sulfate II (core 4-linked), biosynthesis, precursor 7 + UDP | Golgi apparatus | 2.4.1.- | B4GALT1 or B4GALT2 or B4GALT5 or B4GALT3 | -
UDP-GlcNAc:betaGal beta-1,3-N-acetylglucosaminyltransferase | keratan sulfate II (core 4-linked), biosynthesis, precursor 7 + UDP-N-acetylglucosamine => H+ + keratan sulfate II (core 4-linked), biosynthesis, precursor 8 + UDP | Golgi apparatus | 2.4.1.- | B3GNT7 or B3GNT2 or B4GAT1 or B3GNT4 or B3GNT8 or B3GNT3 | -
carbohydrate sulfotransferase | keratan sulfate II (core 4-linked), biosynthesis, precursor 8 + PAPS => H+ + keratan sulfate II (core 4-linked), biosynthesis, precursor 9 + PAP | Golgi apparatus | 2.8.2.- | CHST4 or CHST2 or CHST6 | -
beta-1,4-galactosyltransferase | keratan sulfate II (core 4-linked), biosynthesis, precursor 9 + UDP-galactose => H+ + keratan sulfate II (core 4-linked), biosynthesis, precursor 10 + UDP | Golgi apparatus | 2.4.1.- | B4GALT1 or B4GALT2 or B4GALT5 or B4GALT3 | -
carbohydrate sulfotransferase | keratan sulfate II (core 4-linked), biosynthesis, precursor 10 + PAPS => H+ + keratan sulfate II (core 4-linked) + PAP | Golgi apparatus | 2.8.2.17, 2.8.2.21 | CHST3 or CHST7 or CHST1 | -